CoA synthesis in Streptococcus mutans TCI 51
Subsystem of AGORA2 Streptococcus mutans TCI 51, a genome-scale metabolic model of Streptococcus mutans TCI 51, version 2.01. It holds 11 reactions and 13 genes.

1. acyl-carrier protein synthase, EC 2.7.8.7
   apoprotein + CoA -> acyl carrier protein + H+ + adenosine 3,5-bismonophosphate(4-)  (cytosol)
   Genes: K55_RS0108255

2. Pantothenate Kinase, EC 2.7.1.33
   ATP + (R)-Pantothenate -> D-4-Phosphopantothenate + ADP + H+  (cytosol)
   Genes: K55_RS0105090 or K55_RS0105090

3. Phosphopantothenate-Cysteine Ligase, EC 6.3.2.-, 6.3.2.5
   D-4-Phosphopantothenate + ATP + L-cysteine -> N-((R)-4-Phosphopantothenoyl)-L-cysteine + AMP + H+ + Diphosphate  (cytosol)
   Genes: K55_RS0104850

4. Phosphopantothenoylcysteine Decarboxylase, EC 4.1.1.36
   N-((R)-4-Phosphopantothenoyl)-L-cysteine + H+ -> CO2 + Pantetheine 4-phosphate  (cytosol)
   Genes: K55_RS0104850 and (K55_RS0104855 or coaC [WP_002262265.1])

5. Phosphopantetheine Adenylyltransferase (Ec 2.7.7.3)
   ATP + H+ + Pantetheine 4-phosphate -> Dephospho-CoA + Diphosphate  (cytosol)
   Genes: K55_RS0102320 or WP_002262038.1

6. Dephospho Coenzyme A Kinase, EC 2.7.1.24
   ATP + Dephospho-CoA -> ADP + CoA + H+  (cytosol)
   Genes: K55_RS0107250 or WP_002310474.1

7. ATP:Pantothenate 4-Phosphotransferase, EC 2.7.1.33
   ATP + pantetheine <-> ADP + H+ + Pantetheine 4-phosphate  (cytosol)
   Genes: K55_RS0105090

8. (R)-4-Phosphopantothenate:L-Cysteine Ligase Ec:6.3.2.5
   D-4-Phosphopantothenate + CTP + L-cysteine -> N-((R)-4-Phosphopantothenoyl)-L-cysteine + CMP + H+ + Diphosphate  (cytosol)
   Genes: K55_RS0104850

9. 2 dehydropantoate formaldehyde lyase 3 methyl 2 oxobutanoate forming
   2-Dehydropantoate <-> 3-methyl-2-oxobutanoate + formaldehyde  (cytosol)
   Genes: K55_RS0100205

10. 3-methyl-2-oxobutanoate hydroxymethyltransferase, EC 2.1.2.11
   3-methyl-2-oxobutanoate + H2O + 5,10-Methylenetetrahydrofolate -> 2-Dehydropantoate + 5,6,7,8-Tetrahydrofolate  (cytosol)
   Genes: K55_RS0100205

11. 2 dehydropantoate 2 reductase, EC 1.1.1.169
   2-Dehydropantoate + H+ + NADPH <-> NADP+ + (R)-Pantoate  (cytosol)
   Genes: (K55_RS0100995 or WP_019322316.1) or WP_002263532.1 or WP_002263532.1

Genes: K55_RS0100205, K55_RS0108255, K55_RS0107250, WP_002310474.1, K55_RS0100995, WP_019322316.1, WP_002263532.1, K55_RS0105090, K55_RS0104850, K55_RS0104855, coaC, K55_RS0102320, WP_002262038.1